One subsystem of Universal-model-MNXref-all (YunliEricHsieh/IMIC), a genome-scale metabolic model of an organism or community that the file does not name: 9438 reactions (part 20 of 38).
The model file names no subsystems; reactions are grouped by the subsystem or pathway that their identifiers have in BiGG, VMH, KEGG or MetaCyc, so a group may be only a fragment of its pathway.

4632. MNXR152709_e
   (6S)-5-methyl-5,6,7,8-tetrahydrofolate [cytosol] ⇌ (6S)-5-methyl-5,6,7,8-tetrahydrofolate [extracellular space]

4633. MNXR154067_e
   (6S)-5-methyl-5,6,7,8-tetrahydrofolate [cytosol] + H2O [extracellular space] ⇌ H2O [cytosol] + (6S)-5-methyl-5,6,7,8-tetrahydrofolate [extracellular space]

4634. MNXR152734_e
   (S)-lactaldehyde [cytosol] ⇌ (S)-lactaldehyde [extracellular space]

4635. MNXR152746_e
   Acetic ester [cytosol] ⇌ Acetic ester [extracellular space]

4636. MNXR152747_e
   Acetic ester [cytosol] ⇌ Acetic ester [extracellular space]

4637. MNXR152755_e
   N-acetyl-D-mannosamine 1-phosphate [cytosol] ⇌ N-acetyl-D-mannosamine 1-phosphate [extracellular space]

4638. MNXR152779_e
   N-Acetylmuramate [cytosol] ⇌ N-Acetylmuramate [extracellular space]

4639. MNXR152781_e
   H(+) [cytosol] + N-acetylneuraminate [cytosol] ⇌ H(+) [extracellular space] + N-acetylneuraminate [extracellular space]

4640. MNXR152783_e
   N-acetylneuraminate [cytosol] ⇌ N-acetylneuraminate [extracellular space]

4641. MNXR178995_e
   H(+) [cytosol] + N-acetylneuraminate [cytosol] + ADP [cytosol] + phosphate [cytosol] ⇌ ATP [cytosol] + H2O [cytosol] + N-acetylneuraminate [extracellular space]

4642. MNXR152851_e
   4-amino-4-deoxy-L-arabinose modified core oligosaccharide lipid A [cytosol] ⇌ 4-amino-4-deoxy-L-arabinose modified core oligosaccharide lipid A [extracellular space]

4643. MNXR152879_e
   H(+) [cytosol] + adenosylcob(III)alamin [cytosol] + ADP [cytosol] + phosphate [cytosol] ⇌ ATP [cytosol] + H2O [cytosol] + adenosylcob(III)alamin [extracellular space]

4644. MNXR96480_e
   adenosylcob(III)alamin [cytosol] ⇌ adenosylcob(III)alamin [extracellular space]

4645. MNXR152903_e
   H(+) [cytosol] + N-Acetyl-D-glucosamine(anhydrous)N-Acetylmuramyl-tetrapeptide [cytosol] ⇌ H(+) [extracellular space] + N-Acetyl-D-glucosamine(anhydrous)N-Acetylmuramyl-tetrapeptide [extracellular space]

4646. MNXR152904_e
   H(+) [cytosol] + an N-acetyl-D-glucosamine-(anhydrous)-N-acetylmuramyl-tetrapeptide [cytosol] ⇌ H(+) [extracellular space] + an N-acetyl-D-glucosamine-(anhydrous)-N-acetylmuramyl-tetrapeptide [extracellular space]

4647. MNXR152955_e
   H(+) [cytosol] + ADP [cytosol] + D-allose [cytosol] + phosphate [cytosol] ⇌ ATP [cytosol] + H2O [cytosol] + D-allose [extracellular space]

4648. MNXR152957_e
   D-allose [cytosol] ⇌ D-allose [extracellular space]

4649. MNXR153055_e
   H(+) [cytosol] + ADP [extracellular space] + phosphate [extracellular space] ⇌ H(+) [extracellular space] + ATP [extracellular space] + H2O [extracellular space]

4650. MNXR153058_e
   3 H(+) [cytosol] + ADP [extracellular space] + phosphate [extracellular space] ⇌ H2O [cytosol] + 3 H(+) [extracellular space] + ATP [extracellular space]

4651. MNXR153059_e
   4 H(+) [cytosol] + ADP [extracellular space] + phosphate [extracellular space] ⇌ 4 H(+) [extracellular space] + ATP [extracellular space] + H2O [extracellular space]

4652. MNXR153115_e
   H(+) [cytosol] + ADP [cytosol] + Butanesulfonate [cytosol] + phosphate [cytosol] ⇌ ATP [cytosol] + H2O [cytosol] + Butanesulfonate [extracellular space]

4653. MNXR153117_e
   Butanesulfonate [cytosol] ⇌ Butanesulfonate [extracellular space]

4654. MNXR153140_e
   catechol [cytosol] ⇌ catechol [extracellular space]

4655. MNXR153183_e
   Methane [cytosol] ⇌ Methane [extracellular space]

4656. MNXR153184_e
   methane [cytosol] ⇌ methane [extracellular space]

4657. MNXR153251_e
   CO [cytosol] ⇌ CO [extracellular space]

4658. MNXR153252_e
   carbon monoxide(1+) [cytosol] ⇌ carbon monoxide(1+) [extracellular space]

4659. MNXR153267_e
   H(+) [cytosol] + ADP [cytosol] + coprogen [cytosol] + phosphate [cytosol] ⇌ ATP [cytosol] + H2O [cytosol] + coprogen [extracellular space]

4660. MNXR178387_e
   coprogen [cytosol] ⇌ coprogen [extracellular space]

4661. MNXR153321_e
   H(+) [cytosol] + Dextrin [cytosol] ⇌ H(+) [extracellular space] + Dextrin [extracellular space]

4662. MNXR153340_e
   orotate [cytosol] + ubiquinol-6 [extracellular space] ⇌ (S)-dihydroorotate [cytosol] + ubiquinone-6 [extracellular space]

4663. MNXR153396_e
   H(+) [cytosol] + ADP [cytosol] + 2-deoxy-D-ribose [cytosol] + phosphate [cytosol] ⇌ ATP [cytosol] + H2O [cytosol] + 2-deoxy-D-ribose [extracellular space]

4664. MNXR153398_e
   H(+) [cytosol] + 2-deoxy-D-ribose [cytosol] ⇌ H(+) [extracellular space] + 2-deoxy-D-ribose [extracellular space]

4665. MNXR97783_e
   2-deoxy-D-ribose [cytosol] ⇌ 2-deoxy-D-ribose [extracellular space]

4666. MNXR153397_e
   H(+) [cytosol] + ADP [cytosol] + aldehydo-2-deoxy-D-ribose [cytosol] + phosphate [cytosol] ⇌ ATP [cytosol] + H2O [cytosol] + aldehydo-2-deoxy-D-ribose [extracellular space]

4667. MNXR153399_e
   H(+) [cytosol] + aldehydo-2-deoxy-D-ribose [cytosol] ⇌ H(+) [extracellular space] + aldehydo-2-deoxy-D-ribose [extracellular space]

4668. MNXR178706_e
   aldehydo-2-deoxy-D-ribose [cytosol] ⇌ aldehydo-2-deoxy-D-ribose [extracellular space]

4669. MNXR153420_e
   1-deoxy-D-xylulose [cytosol] ⇌ 1-deoxy-D-xylulose [extracellular space]

4670. MNXR97834_e
   H(+) [cytosol] + 1-deoxy-D-xylulose [cytosol] ⇌ H(+) [extracellular space] + 1-deoxy-D-xylulose [extracellular space]

4671. MNXR153421_e
   1-deoxy-D-xylulose [cytosol] ⇌ 1-deoxy-D-xylulose [extracellular space]

4672. MNXR153423_e
   (enterobacterial common antigen)x4 core oligosaccharide lipid A [cytosol] ⇌ (enterobacterial common antigen)x4 core oligosaccharide lipid A [extracellular space]

4673. MNXR153425_e
   Undecaprenyl-diphospho N-acetylglucosamine-N-acetylmannosaminuronate-N-acetamido-4,6-dideoxy-D-galactose [cytosol] ⇌ Undecaprenyl-diphospho N-acetylglucosamine-N-acetylmannosaminuronate-N-acetamido-4,6-dideoxy-D-galactose [extracellular space]

4674. MNXR153451_e
   7-O-[2-aminoethoxy(hydroxy)phosphoryl]-alpha-D-Kdo-(2->4)-alpha-D-Kdo-(2->6)-lipid A [cytosol] ⇌ 7-O-[2-aminoethoxy(hydroxy)phosphoryl]-alpha-D-Kdo-(2->4)-alpha-D-Kdo-(2->6)-lipid A [extracellular space]

4675. MNXR153488_e
   FMN [cytosol] + FAD [extracellular space] ⇌ FAD [cytosol] + FMN [extracellular space]

4676. MNXR192336_e
   FMN [cytosol] ⇌ FMN [extracellular space]

4677. MNXR153489_e
   FMN [cytosol] + FAD [extracellular space] ⇌ FAD [cytosol] + FMN [extracellular space]

4678. MNXR192337_e
   FMN [cytosol] ⇌ FMN [extracellular space]

4679. MNXR153497_e
   FAD [cytosol] ⇌ FAD [extracellular space]

4680. MNXR153498_e
   FAD [cytosol] ⇌ FAD [extracellular space]

4681. MNXR153555_e
   H(+) [cytosol] + iron(III) hydroxamate [cytosol] + ADP [cytosol] + phosphate [cytosol] ⇌ ATP [cytosol] + H2O [cytosol] + iron(III) hydroxamate [extracellular space]

4682. MNXR153609_e
   H(+) [cytosol] + beta-D-fructuronic acid [cytosol] ⇌ H(+) [extracellular space] + beta-D-fructuronic acid [extracellular space]

4683. MNXR99659_e
   beta-D-fructuronic acid [cytosol] ⇌ beta-D-fructuronic acid [extracellular space]

4684. MNXR153610_e
   H(+) [cytosol] + keto-D-fructuronate [cytosol] ⇌ H(+) [extracellular space] + keto-D-fructuronate [extracellular space]

4685. MNXR153683_e
   D-glucopyranose 1-phosphate [cytosol] + 2 phosphate [extracellular space] ⇌ 2 phosphate [cytosol] + D-glucopyranose 1-phosphate [extracellular space]

4686. MNXR192661_e
   D-glucopyranose 1-phosphate [cytosol] ⇌ D-glucopyranose 1-phosphate [extracellular space]

4687. MNXR99847_e
   D-glucopyranose 1-phosphate [cytosol] + phosphate [extracellular space] ⇌ phosphate [cytosol] + D-glucopyranose 1-phosphate [extracellular space]

4688. MNXR153695_e
   H(+) [cytosol] + glycerophosphatidylethanolamine [cytosol] + ADP [cytosol] + phosphate [cytosol] ⇌ ATP [cytosol] + H2O [cytosol] + glycerophosphatidylethanolamine [extracellular space]

4689. MNXR153697_e
   glycerophosphatidylethanolamine [cytosol] ⇌ glycerophosphatidylethanolamine [extracellular space]

4690. MNXR153696_e
   H(+) [cytosol] + ADP [cytosol] + sn-glycero-3-phosphoethanolamine [cytosol] + phosphate [cytosol] ⇌ ATP [cytosol] + H2O [cytosol] + sn-glycero-3-phosphoethanolamine [extracellular space]

4691. MNXR153698_e
   sn-glycero-3-phosphoethanolamine [cytosol] ⇌ sn-glycero-3-phosphoethanolamine [extracellular space]

4692. MNXR153699_e
   H(+) [cytosol] + ADP [cytosol] + Glycerophosphoserine [cytosol] + phosphate [cytosol] ⇌ ATP [cytosol] + H2O [cytosol] + Glycerophosphoserine [extracellular space]

4693. MNXR153701_e
   Glycerophosphoserine [cytosol] ⇌ Glycerophosphoserine [extracellular space]

4694. MNXR153700_e
   H(+) [cytosol] + ADP [cytosol] + sn-glycero-3-phospho-L-serine [cytosol] + phosphate [cytosol] ⇌ ATP [cytosol] + H2O [cytosol] + sn-glycero-3-phospho-L-serine [extracellular space]

4695. MNXR153702_e
   sn-glycero-3-phospho-L-serine [cytosol] ⇌ sn-glycero-3-phospho-L-serine [extracellular space]

4696. MNXR153729_e
   2 H(+) [cytosol] + D-galactonate [cytosol] ⇌ 2 H(+) [extracellular space] + D-galactonate [extracellular space]

4697. MNXR153730_e
   H(+) [cytosol] + D-galactonate [cytosol] ⇌ H(+) [extracellular space] + D-galactonate [extracellular space]

4698. MNXR99961_e
   D-galactonate [cytosol] ⇌ D-galactonate [extracellular space]

4699. MNXR153760_e
   1 2 Diacylglycerol L major [cytosol] ⇌ 1 2 Diacylglycerol L major [extracellular space]

4700. MNXR153796_e
   1' 4' bisphosphoethanolamin lipidIVa [cytosol] + Periplasmic lipid A binding protein [extracellular space] ⇌ 1' 4' bisphosphoethanolamin lipidIVa [extracellular space]

4701. MNXR153833_e
   (18R)-hydroxy-(5Z,8Z,11Z,14Z)-eicosatetraenoate [cytosol] + H(+) [extracellular space] + ADP [extracellular space] + phosphate [extracellular space] ⇌ (18R)-hydroxy-(5Z,8Z,11Z,14Z)-eicosatetraenoate [extracellular space] + ATP [extracellular space] + H2O [extracellular space]

4702. MNXR156307_e
   (18R)-hydroxy-(5Z,8Z,11Z,14Z)-eicosatetraenoate [cytosol] ⇌ (18R)-hydroxy-(5Z,8Z,11Z,14Z)-eicosatetraenoate [extracellular space]

4703. MNXR153843_e
   H(+) [cytosol] + 2,3-dihydroxybenzoate [cytosol] ⇌ H(+) [extracellular space] + 2,3-dihydroxybenzoate [extracellular space]

4704. MNXR155778_e
   2,3-dihydroxybenzoate [cytosol] ⇌ 2,3-dihydroxybenzoate [extracellular space]

4705. MNXR156318_e
   2,3-dihydroxybenzoate [cytosol] ⇌ 2,3-dihydroxybenzoate [extracellular space]

4706. MNXR153845_e
   H(+) [cytosol] + 2,5-didehydro-D-gluconate [cytosol] ⇌ H(+) [extracellular space] + 2,5-didehydro-D-gluconate [extracellular space]

4707. MNXR156319_e
   2,5-didehydro-D-gluconate [cytosol] ⇌ 2,5-didehydro-D-gluconate [extracellular space]

4708. MNXR153860_e
   H(+) [cytosol] + 2 hydroxy 3 methyl butanoate [cytosol] ⇌ H(+) [extracellular space] + 2 hydroxy 3 methyl butanoate [extracellular space]

4709. MNXR156321_e
   2 hydroxy 3 methyl butanoate [cytosol] ⇌ 2 hydroxy 3 methyl butanoate [extracellular space]

4710. MNXR153862_e
   H(+) [cytosol] + 2 hydroxy 3 methyl pentanoate [cytosol] ⇌ H(+) [extracellular space] + 2 hydroxy 3 methyl pentanoate [extracellular space]

4711. MNXR156322_e
   2 hydroxy 3 methyl pentanoate [cytosol] ⇌ 2 hydroxy 3 methyl pentanoate [extracellular space]

4712. MNXR153880_e
   H(+) [cytosol] + L 2 hydroxyisocaproate [cytosol] ⇌ H(+) [extracellular space] + L 2 hydroxyisocaproate [extracellular space]

4713. MNXR156332_e
   L 2 hydroxyisocaproate [cytosol] ⇌ L 2 hydroxyisocaproate [extracellular space]

4714. MNXR153883_e
   H(+) [cytosol] + (2-hydroxyphenyl)acetate [cytosol] ⇌ H(+) [extracellular space] + (2-hydroxyphenyl)acetate [extracellular space]

4715. MNXR156333_e
   (2-hydroxyphenyl)acetate [cytosol] ⇌ (2-hydroxyphenyl)acetate [extracellular space]

4716. MNXR153887_e
   2-methyl-3-ketovaleric acid [cytosol] ⇌ 2-methyl-3-ketovaleric acid [extracellular space]

4717. MNXR153891_e
   H(+) [cytosol] + 2 methyl butanoic acid [cytosol] ⇌ H(+) [extracellular space] + 2 methyl butanoic acid [extracellular space]

4718. MNXR156337_e
   2 methyl butanoic acid [cytosol] ⇌ 2 methyl butanoic acid [extracellular space]

4719. MNXR153892_e
   H(+) [cytosol] + 2 methylpropanoic acid [cytosol] ⇌ H(+) [extracellular space] + 2 methylpropanoic acid [extracellular space]

4720. MNXR156338_e
   2 methylpropanoic acid [cytosol] ⇌ 2 methylpropanoic acid [extracellular space]

4721. MNXR153897_e
   31-O-desmethylFK-506 [cytosol] + H(+) [extracellular space] + ADP [extracellular space] + phosphate [extracellular space] ⇌ 31-O-desmethylFK-506 [extracellular space] + ATP [extracellular space] + H2O [extracellular space]

4722. MNXR156339_e
   31-O-desmethylFK-506 [cytosol] ⇌ 31-O-desmethylFK-506 [extracellular space]

4723. MNXR153907_e
   H(+) [cytosol] + (S)-3-amino-2-methylpropanoate [cytosol] ⇌ H(+) [extracellular space] + (S)-3-amino-2-methylpropanoate [extracellular space]

4724. MNXR94853_e
   (S)-3-amino-2-methylpropanoate [cytosol] ⇌ (S)-3-amino-2-methylpropanoate [extracellular space]

4725. MNXR153939_e
   3''-hydroxy-lovastatin acid form [cytosol] + H(+) [extracellular space] + ADP [extracellular space] + phosphate [extracellular space] ⇌ 3''-hydroxy-lovastatin acid form [extracellular space] + ATP [extracellular space] + H2O [extracellular space]

4726. MNXR156354_e
   3''-hydroxy-lovastatin acid form [cytosol] ⇌ 3''-hydroxy-lovastatin acid form [extracellular space]

4727. MNXR153940_e
   3''-hydroxy-lovastatin lactone form [cytosol] ⇌ 3''-hydroxy-lovastatin lactone form [extracellular space]

4728. MNXR153946_e
   3'-S-hydroxy-pravastatin-CoA [cytosol] ⇌ 3'-S-hydroxy-pravastatin-CoA [extracellular space]

4729. MNXR153949_e
   3'-S-hydroxy-pravastatin-tetranor-CoA [cytosol] ⇌ 3'-S-hydroxy-pravastatin-tetranor-CoA [extracellular space]

4730. MNXR153959_e
   3'-hydroxy-simvastatin-lactone form [cytosol] ⇌ 3'-hydroxy-simvastatin-lactone form [extracellular space]

4731. MNXR153964_e
   H(+) [cytosol] + 3 methylbutanoic acid [cytosol] ⇌ H(+) [extracellular space] + 3 methylbutanoic acid [extracellular space]

4732. MNXR156363_e
   3 methylbutanoic acid [cytosol] ⇌ 3 methylbutanoic acid [extracellular space]

4733. MNXR153968_e
   3-methoxy-acetaminophen [cytosol] ⇌ 3-methoxy-acetaminophen [extracellular space]

4734. MNXR153989_e
   3-hydroxy-acetaminophen [cytosol] + H(+) [extracellular space] + ADP [extracellular space] + phosphate [extracellular space] ⇌ 3-hydroxy-acetaminophen [extracellular space] + ATP [extracellular space] + H2O [extracellular space]

4735. MNXR156373_e
   3-hydroxy-acetaminophen [cytosol] ⇌ 3-hydroxy-acetaminophen [extracellular space]

4736. MNXR154001_e
   H(+) [cytosol] + 4-aminobenzoyl-glutamate [cytosol] ⇌ H(+) [extracellular space] + 4-aminobenzoyl-glutamate [extracellular space]

4737. MNXR156379_e
   4-aminobenzoyl-glutamate [cytosol] ⇌ 4-aminobenzoyl-glutamate [extracellular space]

4738. MNXR154005_e
   4-hydroxy-3-nitrophenylacetaldehyde [cytosol] ⇌ 4-hydroxy-3-nitrophenylacetaldehyde [extracellular space]

4739. MNXR154018_e
   H(+) [cytosol] + Cis 4 Hydroxy D proline [cytosol] + ADP [cytosol] + phosphate [cytosol] ⇌ ATP [cytosol] + H2O [cytosol] + Cis 4 Hydroxy D proline [extracellular space]

4740. MNXR156384_e
   Cis 4 Hydroxy D proline [cytosol] ⇌ Cis 4 Hydroxy D proline [extracellular space]

4741. MNXR154048_e
   3-keto-5,6,-dihydroxy-pravastatin [cytosol] + H(+) [extracellular space] + ADP [extracellular space] + phosphate [extracellular space] ⇌ 3-keto-5,6,-dihydroxy-pravastatin [extracellular space] + ATP [extracellular space] + H2O [extracellular space]

4742. MNXR156388_e
   3-keto-5,6,-dihydroxy-pravastatin [cytosol] ⇌ 3-keto-5,6,-dihydroxy-pravastatin [extracellular space]

4743. MNXR154053_e
   2 H(+) [cytosol] + 5-aminolevulinate [cytosol] ⇌ 2 H(+) [extracellular space] + 5-aminolevulinate [extracellular space]

4744. MNXR95061_e
   H(+) [cytosol] + 5-aminolevulinate [cytosol] ⇌ H(+) [extracellular space] + 5-aminolevulinate [extracellular space]

4745. MNXR95062_e
   5-aminolevulinate [cytosol] ⇌ 5-aminolevulinate [extracellular space]

4746. MNXR154073_e
   6-alpha-OH-gliclazide [cytosol] + H(+) [extracellular space] + ADP [extracellular space] + phosphate [extracellular space] ⇌ 6-alpha-OH-gliclazide [extracellular space] + ATP [extracellular space] + H2O [extracellular space]

4747. MNXR156400_e
   6-alpha-OH-gliclazide [cytosol] ⇌ 6-alpha-OH-gliclazide [extracellular space]

4748. MNXR154075_e
   6-beta-OH-gliclazide [cytosol] + H(+) [extracellular space] + ADP [extracellular space] + phosphate [extracellular space] ⇌ 6-beta-OH-gliclazide [extracellular space] + ATP [extracellular space] + H2O [extracellular space]

4749. MNXR156402_e
   6-beta-OH-gliclazide [cytosol] ⇌ 6-beta-OH-gliclazide [extracellular space]

4750. MNXR154082_e
   6'-beta-carboxy-simvastatin-lactone form [cytosol] ⇌ 6'-beta-carboxy-simvastatin-lactone form [extracellular space]

4751. MNXR154089_e
   6'-beta-hydroxy-lovastatin-acid form [cytosol] ⇌ 6'-beta-hydroxy-lovastatin-acid form [extracellular space]

4752. MNXR154094_e
   6'-beta-hydroxy-methyl-simvastatin-lactone form [cytosol] ⇌ 6'-beta-hydroxy-methyl-simvastatin-lactone form [extracellular space]

4753. MNXR154095_e
   H(+) [cytosol] + 6-hydroxynicotinate [cytosol] ⇌ H(+) [extracellular space] + 6-hydroxynicotinate [extracellular space]

4754. MNXR156408_e
   6-hydroxynicotinate [cytosol] ⇌ 6-hydroxynicotinate [extracellular space]

4755. MNXR154099_e
   6'-beta-hydroxy simvastatin lactone [cytosol] ⇌ 6'-beta-hydroxy simvastatin lactone [extracellular space]

4756. MNXR154117_e
   7-alpha-OH-gliclazide [cytosol] + H(+) [extracellular space] + ADP [extracellular space] + phosphate [extracellular space] ⇌ 7-alpha-OH-gliclazide [extracellular space] + ATP [extracellular space] + H2O [extracellular space]

4757. MNXR156415_e
   7-alpha-OH-gliclazide [cytosol] ⇌ 7-alpha-OH-gliclazide [extracellular space]

4758. MNXR154119_e
   7-beta-OH-gliclazide [cytosol] + H(+) [extracellular space] + ADP [extracellular space] + phosphate [extracellular space] ⇌ 7-beta-OH-gliclazide [extracellular space] + ATP [extracellular space] + H2O [extracellular space]

4759. MNXR156416_e
   7-beta-OH-gliclazide [cytosol] ⇌ 7-beta-OH-gliclazide [extracellular space]

4760. MNXR154157_e
   5-aminopentanoate [cytosol] ⇌ 5-aminopentanoate [extracellular space]

4761. MNXR154179_e
   H(+) [cytosol] + 4-aminobenzoate-glutamate [cytosol] ⇌ H(+) [extracellular space] + 4-aminobenzoate-glutamate [extracellular space]

4762. MNXR156663_e
   4-aminobenzoate-glutamate [cytosol] ⇌ 4-aminobenzoate-glutamate [extracellular space]

4763. MNXR154189_e
   acetyl-CoA [cytosol] + AMP [extracellular space] ⇌ AMP [cytosol] + acetyl-CoA [extracellular space]

4764. MNXR154557_e
   Polymer 5 units of D mannuronate 1units acetylated [cytosol] + CoA [extracellular space] ⇌ Prealginate KT2440 beta 1 4 linked copolymers of beta D mannuronic acid 5 units [cytosol] + acetyl-CoA [extracellular space]

4765. MNXR154558_e
   Polymer 5 units of D mannuronate 2 units acetylated [cytosol] + 2 CoA [extracellular space] ⇌ Prealginate KT2440 beta 1 4 linked copolymers of beta D mannuronic acid 5 units [cytosol] + 2 acetyl-CoA [extracellular space]

4766. MNXR154559_e
   Polymer 5 units of D mannuronate 3 units acetylated [cytosol] + 3 CoA [extracellular space] ⇌ Prealginate KT2440 beta 1 4 linked copolymers of beta D mannuronic acid 5 units [cytosol] + 3 acetyl-CoA [extracellular space]

4767. MNXR154560_e
   Polymer 5 units of D mannuronate 4 units acetylated [cytosol] + 4 CoA [extracellular space] ⇌ Prealginate KT2440 beta 1 4 linked copolymers of beta D mannuronic acid 5 units [cytosol] + 4 acetyl-CoA [extracellular space]

4768. MNXR154561_e
   Alginate 5 units of D mannuronate completelly acetylated [cytosol] + 5 CoA [extracellular space] ⇌ Prealginate KT2440 beta 1 4 linked copolymers of beta D mannuronic acid 5 units [cytosol] + 5 acetyl-CoA [extracellular space]

4769. MNXR190521_e
   acetyl-CoA [cytosol] ⇌ acetyl-CoA [extracellular space]

4770. MNXR190523_e
   acetyl-CoA [cytosol] + CoA [extracellular space] ⇌ CoA [cytosol] + acetyl-CoA [extracellular space]

4771. MNXR154196_e
   N-acetylglycine [cytosol] ⇌ N-acetylglycine [extracellular space]

4772. MNXR154199_e
   O Acetyl L homoserine [cytosol] ⇌ O Acetyl L homoserine [extracellular space]

4773. MNXR154201_e
   Acetylhomoserine [cytosol] ⇌ Acetylhomoserine [extracellular space]

4774. MNXR154204_e
   Acetyl Isoleucine (Chemspider Id: 9964364) [cytosol] ⇌ Acetyl Isoleucine (Chemspider Id: 9964364) [extracellular space]

4775. MNXR154209_e
   N-Acetylleucine [cytosol] ⇌ N-Acetylleucine [extracellular space]

4776. MNXR154214_e
   N-acetyl-L-lysine [cytosol] ⇌ N-acetyl-L-lysine [extracellular space]

4777. MNXR154225_e
   4-acetamidophenol [cytosol] ⇌ 4-acetamidophenol [extracellular space]

4778. MNXR154226_e
   H(+) [cytosol] + 4-acetamidophenol [cytosol] + ADP [cytosol] + phosphate [cytosol] ⇌ ATP [cytosol] + H2O [cytosol] + 4-acetamidophenol [extracellular space]

4779. MNXR154227_e
   4-acetamidophenol [cytosol] + H(+) [extracellular space] + ADP [extracellular space] + phosphate [extracellular space] ⇌ 4-acetamidophenol [extracellular space] + ATP [extracellular space] + H2O [extracellular space]

4780. MNXR154228_e
   N Acetylmethionine sulfoximine [cytosol] ⇌ N Acetylmethionine sulfoximine [extracellular space]

4781. MNXR154372_e
   N Acetylphosphinothricin [cytosol] ⇌ N Acetylphosphinothricin [extracellular space]

4782. MNXR154379_e
   sulfaniumyl group [cytosol] ⇌ sulfaniumyl group [extracellular space]

4783. MNXR154407_e
   Acetyl-Threonine [cytosol] ⇌ Acetyl-Threonine [extracellular space]

4784. MNXR154413_e
   N-acetyl-L-tyrosine [cytosol] ⇌ N-acetyl-L-tyrosine [extracellular space]

4785. MNXR154422_e
   2-hydroxyadipate [cytosol] ⇌ 2-hydroxyadipate [extracellular space]

4786. MNXR154429_e
   H(+) [cytosol] + 2 Aminoethyl phosphonate [cytosol] + ADP [cytosol] + phosphate [cytosol] ⇌ ATP [cytosol] + H2O [cytosol] + 2 Aminoethyl phosphonate [extracellular space]

4787. MNXR156320_e
   2 Aminoethyl phosphonate [cytosol] ⇌ 2 Aminoethyl phosphonate [extracellular space]

4788. MNXR154432_e
   N-acetyl-D-glucosamine [cytosol] + 1,6-anhydrous-N-Acetylmuramate [cytosol] ⇌ N-Acetyl-D-glucosamine(anhydrous)N-Acetylmuramic acid [cytosol] + H2O [extracellular space]

4789. MNXR95555_e
   H(+) [cytosol] + N-Acetyl-D-glucosamine(anhydrous)N-Acetylmuramic acid [cytosol] ⇌ H(+) [extracellular space] + N-Acetyl-D-glucosamine(anhydrous)N-Acetylmuramic acid [extracellular space]

4790. MNXR95839_e
   N-Acetyl-D-glucosamine(anhydrous)N-Acetylmuramic acid [cytosol] ⇌ N-Acetyl-D-glucosamine(anhydrous)N-Acetylmuramic acid [extracellular space]

4791. MNXR154523_e
   H(+) [cytosol] + Alanyl-Arginyl-Cysteine [cytosol] ⇌ H(+) [extracellular space] + Alanyl-Arginyl-Cysteine [extracellular space]

4792. MNXR156671_e
   Alanyl-Arginyl-Cysteine [cytosol] ⇌ Alanyl-Arginyl-Cysteine [extracellular space]

4793. MNXR154525_e
   H(+) [cytosol] + Alanyl-Arginyl-Glycine [cytosol] ⇌ H(+) [extracellular space] + Alanyl-Arginyl-Glycine [extracellular space]

4794. MNXR156672_e
   Alanyl-Arginyl-Glycine [cytosol] ⇌ Alanyl-Arginyl-Glycine [extracellular space]

4795. MNXR154527_e
   H(+) [cytosol] + Alanyl-Asparaginyl-Leucine [cytosol] ⇌ H(+) [extracellular space] + Alanyl-Asparaginyl-Leucine [extracellular space]

4796. MNXR156673_e
   Alanyl-Asparaginyl-Leucine [cytosol] ⇌ Alanyl-Asparaginyl-Leucine [extracellular space]

4797. MNXR154531_e
   H(+) [cytosol] + Ala-Gln [cytosol] + ADP [cytosol] + phosphate [cytosol] ⇌ ATP [cytosol] + H2O [cytosol] + Ala-Gln [extracellular space]

4798. MNXR156668_e
   Ala-Gln [cytosol] ⇌ Ala-Gln [extracellular space]

4799. MNXR154533_e
   H(+) [cytosol] + Ala-Gly-Lys [cytosol] ⇌ H(+) [extracellular space] + Ala-Gly-Lys [extracellular space]

4800. MNXR156675_e
   Ala-Gly-Lys [cytosol] ⇌ Ala-Gly-Lys [extracellular space]

4801. MNXR154534_e
   H(+) [cytosol] + L-alanylglycine [cytosol] + ADP [cytosol] + phosphate [cytosol] ⇌ ATP [cytosol] + H2O [cytosol] + L-alanylglycine [extracellular space]

4802. MNXR156674_e
   L-alanylglycine [cytosol] ⇌ L-alanylglycine [extracellular space]

4803. MNXR154536_e
   H(+) [cytosol] + Ala-His-Ala [cytosol] ⇌ H(+) [extracellular space] + Ala-His-Ala [extracellular space]

4804. MNXR156676_e
   Ala-His-Ala [cytosol] ⇌ Ala-His-Ala [extracellular space]

4805. MNXR154537_e
   H(+) [cytosol] + L alaninylhistidine [cytosol] + ADP [cytosol] + phosphate [cytosol] ⇌ ATP [cytosol] + H2O [cytosol] + L alaninylhistidine [extracellular space]

4806. MNXR154538_e
   L alaninylhistidine [cytosol] ⇌ L alaninylhistidine [extracellular space]

4807. MNXR154539_e
   H(+) [cytosol] + Ala-His [cytosol] + ADP [cytosol] + phosphate [cytosol] ⇌ ATP [cytosol] + H2O [cytosol] + Ala-His [extracellular space]

4808. MNXR156669_e
   Ala-His [cytosol] ⇌ Ala-His [extracellular space]

4809. MNXR154540_e
   H(+) [cytosol] + L alaninylleucine [cytosol] + ADP [cytosol] + phosphate [cytosol] ⇌ ATP [cytosol] + H2O [cytosol] + L alaninylleucine [extracellular space]

4810. MNXR154542_e
   L alaninylleucine [cytosol] ⇌ L alaninylleucine [extracellular space]

4811. MNXR154541_e
   H(+) [cytosol] + Ala-Leu [cytosol] + ADP [cytosol] + phosphate [cytosol] ⇌ ATP [cytosol] + H2O [cytosol] + Ala-Leu [extracellular space]

4812. MNXR156670_e
   Ala-Leu [cytosol] ⇌ Ala-Leu [extracellular space]

4813. MNXR154544_e
   H(+) [cytosol] + Alanyl-Lysine-Threonine [cytosol] ⇌ H(+) [extracellular space] + Alanyl-Lysine-Threonine [extracellular space]

4814. MNXR156677_e
   Alanyl-Lysine-Threonine [cytosol] ⇌ Alanyl-Lysine-Threonine [extracellular space]

4815. MNXR154545_e
   H(+) [cytosol] + L alaninylthreonine [cytosol] + ADP [cytosol] + phosphate [cytosol] ⇌ ATP [cytosol] + H2O [cytosol] + L alaninylthreonine [extracellular space]

4816. MNXR154546_e
   L alaninylthreonine [cytosol] ⇌ L alaninylthreonine [extracellular space]

4817. MNXR154547_e
   H(+) [cytosol] + Ala-L-Thr-L [cytosol] + ADP [cytosol] + phosphate [cytosol] ⇌ ATP [cytosol] + H2O [cytosol] + Ala-L-Thr-L [extracellular space]

4818. MNXR154548_e
   H(+) [cytosol] + L alaninyltryptophan [cytosol] + ADP [cytosol] + phosphate [cytosol] ⇌ ATP [cytosol] + H2O [cytosol] + L alaninyltryptophan [extracellular space]

4819. MNXR154549_e
   L alaninyltryptophan [cytosol] ⇌ L alaninyltryptophan [extracellular space]

4820. MNXR154573_e
   Beta 1 4 glycosidic 4 beta D mannuronic 1L guluronic acid [cytosol] ⇌ Beta 1 4 glycosidic 4 beta D mannuronic 1L guluronic acid [extracellular space]

4821. MNXR154574_e
   Alginate 1 units of acetylated D mannuronate and 4 units ofL guluronate [cytosol] ⇌ Alginate 1 units of acetylated D mannuronate and 4 units ofL guluronate [extracellular space]

4822. MNXR154575_e
   D Mannuronate [cytosol] ⇌ D Mannuronate [extracellular space]

4823. MNXR154576_e
   Dimmer of D mannuronate [cytosol] ⇌ Dimmer of D mannuronate [extracellular space]

4824. MNXR154577_e
   Trimmer of D mannuronate [cytosol] ⇌ Trimmer of D mannuronate [extracellular space]

4825. MNXR154578_e
   Beta 1 4 glycosidic 3 beta D mannuronic 2L guluronic acid [cytosol] ⇌ Beta 1 4 glycosidic 3 beta D mannuronic 2L guluronic acid [extracellular space]

4826. MNXR154579_e
   Beta 1 4 glycosidic 2 beta D mannuronic 3L guluronic acid [cytosol] ⇌ Beta 1 4 glycosidic 2 beta D mannuronic 3L guluronic acid [extracellular space]

4827. MNXR154580_e
   Beta 1 4 glycosidic 1 beta D mannuronic 4L guluronic acid [cytosol] ⇌ Beta 1 4 glycosidic 1 beta D mannuronic 4L guluronic acid [extracellular space]

4828. MNXR154581_e
   Prealginate KT2440 beta 1 4 linked copolymers of bL guluronic acid 5 units [cytosol] ⇌ Prealginate KT2440 beta 1 4 linked copolymers of bL guluronic acid 5 units [extracellular space]

4829. MNXR154582_e
   Alginate 5 units of D mannuronate completelly acetylated [cytosol] ⇌ Alginate 5 units of D mannuronate completelly acetylated [extracellular space]

4830. MNXR154583_e
   Alginate 4 units of acetylated D mannuronate and one unit ofL guluronate [cytosol] ⇌ Alginate 4 units of acetylated D mannuronate and one unit ofL guluronate [extracellular space]

4831. MNXR154584_e
   Alginate 3 units of acetylated D mannuronate and 2 units ofL guluronate [cytosol] ⇌ Alginate 3 units of acetylated D mannuronate and 2 units ofL guluronate [extracellular space]

4832. MNXR154585_e
   Alginate 2 units of acetylated D mannuronate and 3 units ofL guluronate [cytosol] ⇌ Alginate 2 units of acetylated D mannuronate and 3 units ofL guluronate [extracellular space]

4833. MNXR154587_e
   H(+) [cytosol] + allopurinol [cytosol] ⇌ H(+) [extracellular space] + allopurinol [extracellular space]

4834. MNXR154588_e
   allopurinol [cytosol] ⇌ allopurinol [extracellular space]

4835. MNXR154607_e
   AM1Ac (cyclosporine) [cytosol] ⇌ AM1Ac (cyclosporine) [extracellular space]

4836. MNXR154637_e
   Alpha-Methyl-D-glucoside [cytosol] ⇌ Alpha-Methyl-D-glucoside [extracellular space]

4837. MNXR154672_e
   19-hydroxyandrost-4-ene-3,17-dione [cytosol] ⇌ 19-hydroxyandrost-4-ene-3,17-dione [extracellular space]

4838. MNXR154694_e
   H(+) [cytosol] + (20S)-hydroxypregn-4-en-3-one [cytosol] + H2O [extracellular space] ⇌ H2O [cytosol] + H(+) [extracellular space] + (20S)-hydroxypregn-4-en-3-one [extracellular space]

4839. MNXR95899_e
   (20S)-hydroxypregn-4-en-3-one [cytosol] ⇌ (20S)-hydroxypregn-4-en-3-one [extracellular space]

4840. MNXR154703_e
   arbutin 6-phosphate [cytosol] ⇌ arbutin 6-phosphate [extracellular space]

4841. MNXR154705_e
   H(+) [cytosol] + Arg-Ala-Ala [cytosol] ⇌ H(+) [extracellular space] + Arg-Ala-Ala [extracellular space]

4842. MNXR156682_e
   Arg-Ala-Ala [cytosol] ⇌ Arg-Ala-Ala [extracellular space]

4843. MNXR154707_e
   H(+) [cytosol] + Arginyl-Alanine-Phenylalanine [cytosol] ⇌ H(+) [extracellular space] + Arginyl-Alanine-Phenylalanine [extracellular space]

4844. MNXR156683_e
   Arginyl-Alanine-Phenylalanine [cytosol] ⇌ Arginyl-Alanine-Phenylalanine [extracellular space]

4845. MNXR154709_e
   H(+) [cytosol] + Arginyl-Alanyl-Threonine [cytosol] ⇌ H(+) [extracellular space] + Arginyl-Alanyl-Threonine [extracellular space]

4846. MNXR156684_e
   Arginyl-Alanyl-Threonine [cytosol] ⇌ Arginyl-Alanyl-Threonine [extracellular space]

4847. MNXR154711_e
   H(+) [cytosol] + Arginyl-Arginyl-Lysine [cytosol] ⇌ H(+) [extracellular space] + Arginyl-Arginyl-Lysine [extracellular space]

4848. MNXR156686_e
   Arginyl-Arginyl-Lysine [cytosol] ⇌ Arginyl-Arginyl-Lysine [extracellular space]

4849. MNXR154713_e
   H(+) [cytosol] + Arginyl-Arginyl-Metheonine [cytosol] ⇌ H(+) [extracellular space] + Arginyl-Arginyl-Metheonine [extracellular space]

4850. MNXR156687_e
   Arginyl-Arginyl-Metheonine [cytosol] ⇌ Arginyl-Arginyl-Metheonine [extracellular space]

4851. MNXR154715_e
   H(+) [cytosol] + Arginyl-Arginine [cytosol] ⇌ H(+) [extracellular space] + Arginyl-Arginine [extracellular space]

4852. MNXR156685_e
   Arginyl-Arginine [cytosol] ⇌ Arginyl-Arginine [extracellular space]

4853. MNXR154718_e
   H(+) [cytosol] + Arginyl-Cystinyl-Glycine [cytosol] ⇌ H(+) [extracellular space] + Arginyl-Cystinyl-Glycine [extracellular space]

4854. MNXR156688_e
   Arginyl-Cystinyl-Glycine [cytosol] ⇌ Arginyl-Cystinyl-Glycine [extracellular space]

4855. MNXR154720_e
   H(+) [cytosol] + Arginyl-Cystinyl-Serine [cytosol] ⇌ H(+) [extracellular space] + Arginyl-Cystinyl-Serine [extracellular space]

4856. MNXR156689_e
   Arginyl-Cystinyl-Serine [cytosol] ⇌ Arginyl-Cystinyl-Serine [extracellular space]

4857. MNXR154723_e
   H(+) [cytosol] + Arginyl-Glutamyl-Glutamate [cytosol] ⇌ H(+) [extracellular space] + Arginyl-Glutamyl-Glutamate [extracellular space]

4858. MNXR156690_e
   Arginyl-Glutamyl-Glutamate [cytosol] ⇌ Arginyl-Glutamyl-Glutamate [extracellular space]

4859. MNXR154725_e
   H(+) [cytosol] + Arginyl-Glutamyl-Proline [cytosol] ⇌ H(+) [extracellular space] + Arginyl-Glutamyl-Proline [extracellular space]

4860. MNXR156691_e
   Arginyl-Glutamyl-Proline [cytosol] ⇌ Arginyl-Glutamyl-Proline [extracellular space]

4861. MNXR154727_e
   H(+) [cytosol] + Arginyl-Glycyl-Glycine [cytosol] ⇌ H(+) [extracellular space] + Arginyl-Glycyl-Glycine [extracellular space]

4862. MNXR156692_e
   Arginyl-Glycyl-Glycine [cytosol] ⇌ Arginyl-Glycyl-Glycine [extracellular space]

4863. MNXR154729_e
   H(+) [cytosol] + Arg-His-Thr [cytosol] ⇌ H(+) [extracellular space] + Arg-His-Thr [extracellular space]

4864. MNXR156693_e
   Arg-His-Thr [cytosol] ⇌ Arg-His-Thr [extracellular space]

4865. MNXR154731_e
   H(+) [cytosol] + Arginyl-Leucyl-Phenylalanine [cytosol] ⇌ H(+) [extracellular space] + Arginyl-Leucyl-Phenylalanine [extracellular space]

4866. MNXR156694_e
   Arginyl-Leucyl-Phenylalanine [cytosol] ⇌ Arginyl-Leucyl-Phenylalanine [extracellular space]

4867. MNXR154733_e
   H(+) [cytosol] + Arginyl-Lysyl-Aspartate [cytosol] ⇌ H(+) [extracellular space] + Arginyl-Lysyl-Aspartate [extracellular space]

4868. MNXR156695_e
   Arginyl-Lysyl-Aspartate [cytosol] ⇌ Arginyl-Lysyl-Aspartate [extracellular space]

4869. MNXR154738_e
   H(+) [cytosol] + Arginyl-Phenylalanine-Arginine [cytosol] ⇌ H(+) [extracellular space] + Arginyl-Phenylalanine-Arginine [extracellular space]

4870. MNXR156696_e
   Arginyl-Phenylalanine-Arginine [cytosol] ⇌ Arginyl-Phenylalanine-Arginine [extracellular space]

4871. MNXR154740_e
   H(+) [cytosol] + Arginyl-Prolyl-Methionine [cytosol] ⇌ H(+) [extracellular space] + Arginyl-Prolyl-Methionine [extracellular space]

4872. MNXR156697_e
   Arginyl-Prolyl-Methionine [cytosol] ⇌ Arginyl-Prolyl-Methionine [extracellular space]

4873. MNXR154742_e
   H(+) [cytosol] + Arginyl-Prolyl-Threonine [cytosol] ⇌ H(+) [extracellular space] + Arginyl-Prolyl-Threonine [extracellular space]

4874. MNXR156698_e
   Arginyl-Prolyl-Threonine [cytosol] ⇌ Arginyl-Prolyl-Threonine [extracellular space]

4875. MNXR154744_e
   H(+) [cytosol] + Arginyl-Seryl-Serine [cytosol] ⇌ H(+) [extracellular space] + Arginyl-Seryl-Serine [extracellular space]

4876. MNXR156699_e
   Arginyl-Seryl-Serine [cytosol] ⇌ Arginyl-Seryl-Serine [extracellular space]

4877. MNXR154745_e
   N-(L-Arginino)succinate [cytosol] ⇌ N-(L-Arginino)succinate [extracellular space]

4878. MNXR154747_e
   H(+) [cytosol] + Argtyrval [cytosol] ⇌ H(+) [extracellular space] + Argtyrval [extracellular space]

4879. MNXR156700_e
   Argtyrval [cytosol] ⇌ Argtyrval [extracellular space]

4880. MNXR154749_e
   H(+) [cytosol] + Arginyl-Valyl-Cysteine [cytosol] ⇌ H(+) [extracellular space] + Arginyl-Valyl-Cysteine [extracellular space]

4881. MNXR156701_e
   Arginyl-Valyl-Cysteine [cytosol] ⇌ Arginyl-Valyl-Cysteine [extracellular space]

4882. MNXR154751_e
   H(+) [cytosol] + Arginyl-Valyl-Tryptophan [cytosol] ⇌ H(+) [extracellular space] + Arginyl-Valyl-Tryptophan [extracellular space]

4883. MNXR156702_e
   Arginyl-Valyl-Tryptophan [cytosol] ⇌ Arginyl-Valyl-Tryptophan [extracellular space]

4884. MNXR154752_e
   D-arginine [cytosol] ⇌ D-arginine [extracellular space]

4885. MNXR155675_e
   H(+) [cytosol] + D-arginine [cytosol] + ADP [cytosol] + phosphate [cytosol] ⇌ ATP [cytosol] + H2O [cytosol] + D-arginine [extracellular space]

4886. MNXR154758_e
   H(+) [cytosol] + ARSENOBETAINE [cytosol] + ADP [cytosol] + phosphate [cytosol] ⇌ ATP [cytosol] + H2O [cytosol] + ARSENOBETAINE [extracellular space]

4887. MNXR154759_e
   H(+) [cytosol] + ARSENOBETAINE [cytosol] ⇌ H(+) [extracellular space] + ARSENOBETAINE [extracellular space]

4888. MNXR156703_e
   ARSENOBETAINE [cytosol] ⇌ ARSENOBETAINE [extracellular space]

4889. MNXR154761_e
   H(+) [cytosol] + Asparaginyl-Asparaginyl-Arginine [cytosol] ⇌ H(+) [extracellular space] + Asparaginyl-Asparaginyl-Arginine [extracellular space]

4890. MNXR156704_e
   Asparaginyl-Asparaginyl-Arginine [cytosol] ⇌ Asparaginyl-Asparaginyl-Arginine [extracellular space]

4891. MNXR154764_e
   H(+) [cytosol] + Asn-Cys-Cys [cytosol] ⇌ H(+) [extracellular space] + Asn-Cys-Cys [extracellular space]

4892. MNXR156705_e
   Asn-Cys-Cys [cytosol] ⇌ Asn-Cys-Cys [extracellular space]

4893. MNXR154766_e
   H(+) [cytosol] + Asparaginyl-Methionyl-Proline [cytosol] ⇌ H(+) [extracellular space] + Asparaginyl-Methionyl-Proline [extracellular space]

4894. MNXR156706_e
   Asparaginyl-Methionyl-Proline [cytosol] ⇌ Asparaginyl-Methionyl-Proline [extracellular space]

4895. MNXR154770_e
   H(+) [cytosol] + Asparaginyl-Phenylalanyl-Aspartate [cytosol] ⇌ H(+) [extracellular space] + Asparaginyl-Phenylalanyl-Aspartate [extracellular space]

4896. MNXR156707_e
   Asparaginyl-Phenylalanyl-Aspartate [cytosol] ⇌ Asparaginyl-Phenylalanyl-Aspartate [extracellular space]

4897. MNXR154772_e
   H(+) [cytosol] + Asparaginyl-Phenylalanyl-Cysteine [cytosol] ⇌ H(+) [extracellular space] + Asparaginyl-Phenylalanyl-Cysteine [extracellular space]

4898. MNXR156708_e
   Asparaginyl-Phenylalanyl-Cysteine [cytosol] ⇌ Asparaginyl-Phenylalanyl-Cysteine [extracellular space]

4899. MNXR154777_e
   H(+) [cytosol] + Asparaginyl-Tyrosyl-Glycine [cytosol] ⇌ H(+) [extracellular space] + Asparaginyl-Tyrosyl-Glycine [extracellular space]

4900. MNXR156709_e
   Asparaginyl-Tyrosyl-Glycine [cytosol] ⇌ Asparaginyl-Tyrosyl-Glycine [extracellular space]

4901. MNXR154779_e
   H(+) [cytosol] + Asparaginyl-Tyrosyl-Phenylalanine [cytosol] ⇌ H(+) [extracellular space] + Asparaginyl-Tyrosyl-Phenylalanine [extracellular space]

4902. MNXR156710_e
   Asparaginyl-Tyrosyl-Phenylalanine [cytosol] ⇌ Asparaginyl-Tyrosyl-Phenylalanine [extracellular space]

4903. MNXR154781_e
   H(+) [cytosol] + Asparaginyl-Tyrosyl-Threonine [cytosol] ⇌ H(+) [extracellular space] + Asparaginyl-Tyrosyl-Threonine [extracellular space]

4904. MNXR156711_e
   Asparaginyl-Tyrosyl-Threonine [cytosol] ⇌ Asparaginyl-Tyrosyl-Threonine [extracellular space]

4905. MNXR154786_e
   H(+) [cytosol] + Asparaginyl-Alanyl-Arginine [cytosol] ⇌ H(+) [extracellular space] + Asparaginyl-Alanyl-Arginine [extracellular space]

4906. MNXR156712_e
   Asparaginyl-Alanyl-Arginine [cytosol] ⇌ Asparaginyl-Alanyl-Arginine [extracellular space]

4907. MNXR154788_e
   H(+) [cytosol] + Aspartyl-Asparaginyl-Glutamate [cytosol] ⇌ H(+) [extracellular space] + Aspartyl-Asparaginyl-Glutamate [extracellular space]

Subsystem: Transport